Methionine and cysteine metabolism in Erysipelothrix rhusiopathiae SY1027
Subsystem of AGORA2 Erysipelothrix rhusiopathiae SY1027, a genome-scale metabolic model of Erysipelothrix rhusiopathiae SY1027, version 2.01. It holds 10 reactions and 8 genes.

1. S-adenosylhomocysteine nucleosidase reversible, EC 3.2.2.9
   S-Adenosyl-L-homocysteine + H2O ⇌ Adenine + S-Ribosyl-L-homocysteine  (cytosol)
   Genes: K210_RS02305 and K210_RS02305
   MetaNetX MNXR579

2. ribosylhomocysteinase, EC 4.4.1.21
   H2O + S-Ribosyl-L-homocysteine → L-homocysteine + D-ribose  (cytosol)
   MetaNetX MNXR79499

3. cystathionine b-lyase, EC 4.4.1.8
   L-cystathionine + H2O → L-homocysteine + Ammonium + Pyruvate  (cytosol)
   Genes: K210_RS03915
   MetaNetX MNXR93712

4. L-methionine-S-oxide reductase, reversible, EC 1.8.4.13, 1.8.4.14
   L-Methionine Sulfoxide + Reduced thioredoxin ⇌ H2O + L-methionine + Oxidized thioredoxin  (cytosol)
   Genes: K210_RS06990
   MetaNetX MNXR83306

5. Methionine Adenosyltransferase, EC 2.5.1.6
   ATP + H2O + L-methionine → S-Adenosyl-L-methionine + phosphate + Diphosphate  (cytosol)
   Genes: K210_RS00680
   Rhea 21083; KEGG R00177; MetaNetX MNXR101407

6. cysteine synthase (Thiosulfate), EC 2.5.1.47
   O-Acetyl-L-serine + Reduced thioredoxin + thiosulfate(2-) ⇌ Acetate + L-cysteine + H+ + Sulfite + Oxidized thioredoxin  (cytosol)
   Genes: K210_RS00275
   MetaNetX MNXR82091

7. Cysteine Desulfhydrase, EC 4.4.1.1
   L-cysteine + H2O → Hydrogen sulfide + Ammonium + Pyruvate  (cytosol)
   Genes: K210_RS03915
   MetaNetX MNXR82085

8. cysteine synthase, EC 2.5.1.47
   O-Acetyl-L-serine + Hydrogen sulfide → Acetate + L-cysteine + H+  (cytosol)
   Genes: K210_RS00275
   MetaNetX MNXR30965

9. Serine acetyltransferase (EC 2.3.1.30)
   Acetyl-CoA + L-serine → O-Acetyl-L-serine + CoA  (cytosol)
   Genes: K210_RS00045
   MetaNetX MNXR4808

10. L-Serine Ammonia-Lyase Ec:4.3.1.17
   L-serine → Ammonium + Pyruvate  (cytosol)
   Genes: K210_RS04500 and K210_RS04505
   MetaNetX MNXR84190

Genes: K210_RS02305, K210_RS03915, K210_RS00275, K210_RS00680, K210_RS06990, K210_RS00045, K210_RS04500, K210_RS04505